AGORA 1.03 Staphylococcus capitis CR0101: Pyrimidine synthesis
Organism: Staphylococcus capitis CR0101
24 reactions and 15 genes.

1. Carbamoyl-Phosphate Synthase (Glutamine-Hydrolysing) (CBPS), EC 6.3.5.5
   2 ATP + L-glutamine + Water + Bicarbonate → 2 ADP + Carbamoyl phosphate + L-glutamate(1-) + 2 proton + hydrogenphosphate  (cytosol)
   Genes: g.209242.CDS.2164

2. aspartate carbamoyltransferase (ASPCT), EC 2.1.3.2
   L-aspartate(1-) + Carbamoyl phosphate → N-Carbamoyl-L-aspartate + proton + hydrogenphosphate  (cytosol)
   Genes: g.209242.CDS.807

3. Dihydroorotase (DHORTS), EC 3.5.2.3
   (S)-dihydroorotate + Water ⇌ N-Carbamoyl-L-aspartate + proton  (cytosol)
   Genes: g.209242.CDS.80 or g.209242.CDS.2077

4. CTP Synthase (Glutamine) (CTPS2), EC 6.3.4.2
   ATP + L-glutamine + Water + UTP → ADP + CTP + L-glutamate(1-) + 2 proton + hydrogenphosphate  (cytosol)
   Genes: g.209242.CDS.2164 or g.209242.CDS.1295

5. dihydoorotic acid dehydrogenase (quinone8) (DHORD2)
   (S)-dihydroorotate + Ubiquinone-8 → Orotate + Ubiquinol-8  (cytosol)
   Genes: g.209242.CDS.1857

6. Orotidine-5-phosphate pyrophosphate phosphoribosyltransferase (OROTPT)
   Orotate + 5-Phospho-alpha-D-ribose 1-diphosphate → Orotidine 5-phosphate + Diphosphate  (cytosol)
   Genes: g.209242.CDS.761 or g.209242.CDS.386

7. Orotidine-5-Phosphate Decarboxylase (OMPDC), EC 4.1.1.23
   proton + Orotidine 5-phosphate → carbon dioxide + UMP  (cytosol)
   Genes: g.209242.CDS.431

8. dihydroorotic acid (menaquinone-8) (DHORD5)
   (S)-dihydroorotate + Menaquinone 8 → Menaquinol 8 + Orotate  (cytosol)
   Genes: g.209242.CDS.1857

9. thymidine kinase GTPThymidine (TMDK2)
   GTP + Thymidine → dTMP + GDP + proton  (cytosol)

10. Uridine Kinase (ATP:Uridine) (URIK1), EC 2.7.1.213, 2.7.1.48
   ATP + Uridine → ADP + proton + UMP  (cytosol)
   Genes: g.209242.CDS.649

11. cytidine kinase (dCTP:Cytidine) (URIK10)
   Cytidine + dCTP → CMP + dCDP + proton  (cytosol)
   Genes: g.209242.CDS.649

12. cytidine kinase (dUTP:Cytidine) (URIK11)
   Cytidine + dUTP → CMP + dUDP + proton  (cytosol)
   Genes: g.209242.CDS.649

13. cytidine kinase (dATP:Cytidine) (URIK12)
   Cytidine + dATP → CMP + dADP + proton  (cytosol)
   Genes: g.209242.CDS.649

14. cytidine kinase (dGTP:Cytidine) (URIK13)
   Cytidine + dGTP → CMP + dGDP + proton  (cytosol)
   Genes: g.209242.CDS.649

15. cytidine kinase (dTTP:Cytidine) (URIK14)
   Cytidine + dTTP → CMP + dTDP + proton  (cytosol)
   Genes: g.209242.CDS.649

16. uridine kinase (GTP:Uridine) (URIK2), EC 2.7.1.48
   GTP + Uridine → GDP + proton + UMP  (cytosol)
   Genes: g.209242.CDS.649

17. Urik3 (URIK3), EC 2.7.1.48
   ITP(3-) + Uridine → proton + IDP(3-) + UMP  (cytosol)
   Genes: g.209242.CDS.649

18. uridine kinase (UTP:Uridine) (URIK4)
   Uridine + UTP → proton + UDP + UMP  (cytosol)
   Genes: g.209242.CDS.649

19. uridine kinase (dCTP:Uridine) (URIK5)
   dCTP + Uridine → dCDP + proton + UMP  (cytosol)
   Genes: g.209242.CDS.649

20. uridine kinase (dUTP:Uridine) (URIK6)
   dUTP + Uridine → dUDP + proton + UMP  (cytosol)
   Genes: g.209242.CDS.649

21. uridine kinase (dATP:Uridine) (URIK7)
   dATP + Uridine → dADP + proton + UMP  (cytosol)
   Genes: g.209242.CDS.649

22. uridine kinase (dGTP:Uridine) (URIK8)
   dGTP + Uridine → dGDP + proton + UMP  (cytosol)
   Genes: g.209242.CDS.649

23. uridine kinase (dTTP:Uridine) (URIK9)
   dTTP + Uridine → dTDP + proton + UMP  (cytosol)
   Genes: g.209242.CDS.649

24. yUMP synthetase (YUMPS)
   alpha-D-Ribose 5-phosphate + uracil ⇌ Water + Pseudouridine 5-phosphate  (cytosol)
   Genes: (g.209242.CDS.915 and g.209242.CDS.2122) or (unknown gene and g.209242.CDS.59 and unknown gene and g.209242.CDS.590 and unknown gene and g.209242.CDS.79)

Genes: g.209242.CDS.807, g.209242.CDS.2164, g.209242.CDS.1295, g.209242.CDS.1857, g.209242.CDS.80, g.209242.CDS.2077, g.209242.CDS.431, g.209242.CDS.761, g.209242.CDS.386, g.209242.CDS.649, g.209242.CDS.915, g.209242.CDS.2122, g.209242.CDS.59, g.209242.CDS.590, g.209242.CDS.79